# Fluorobenzoate degradation - Xanthomonas sp. CFBP 8445
KEGG pathway xab00364
Organism: Xanthomonas sp. CFBP 8445 (Prokaryotes > Bacteria > other Gammaproteobacteria > Xanthomonas)
Genes are placed on KEGG's reference pathway by orthology. The organism may not use every step.
Only part of this genome's gene assignments is listed here.
Class: Metabolism > Xenobiotics biodegradation and metabolism

## Reactions
- 5-Fluoromuconolactone => 2-Maleylacetate. 5-Fluoromuconolactone + H2O <=> 2-Maleylacetate + Hydrofluoric acid (R08120, EC 3.1.1.45). Catalysed by carboxymethylenebutenolidase: NUG21_13800.
- 4-Fluoromuconolactone => 2-Maleylacetate. 4-Fluoromuconolactone + H2O <=> 2-Maleylacetate + Hydrofluoric acid (R08121, EC 3.1.1.45). Catalysed by carboxymethylenebutenolidase: NUG21_13800.
